One subsystem of blankName (saracardoso/Metabolic_Models), a genome-scale metabolic model of Homo sapiens: 59 reactions and 22 genes.

1. MAR07335, EC 2.4.99.6
   CMP-N-acetylneuraminate + l2fn2m2masn -> CMP + H+ + keratan sulfate I biosynthesis, precursor 1  (Golgi apparatus)
   Genes: ST3GAL4 or ST3GAL3
   MetaNetX MNXR104124

2. MAR07336
   keratan sulfate I biosynthesis, precursor 1 + UDP-N-acetylglucosamine -> H+ + keratan sulfate I biosynthesis, precursor 2 + UDP  (Golgi apparatus)
   Genes: B3GNT7 or B3GNT2 or B4GAT1 or QTGAL or B3GNT4 or B3GNT8 or B3GNT3
   MetaNetX MNXR95518

3. MAR07337
   keratan sulfate I biosynthesis, precursor 2 + UDP-galactose -> H+ + keratan sulfate I biosynthesis, precursor 3 + UDP  (Golgi apparatus)
   Genes: B4GALT1 or B4GALT2 or B4GALT5 or B4GALT3
   MetaNetX MNXR99818

4. MAR07338
   keratan sulfate I biosynthesis, precursor 3 + UDP-N-acetylglucosamine -> H+ + keratan sulfate I biosynthesis, precursor 4 + UDP  (Golgi apparatus)
   Genes: B3GNT7 or B3GNT2 or B4GAT1 or QTGAL or B3GNT4 or B3GNT8 or B3GNT3
   MetaNetX MNXR95519

5. MAR07339, EC 2.8.2.-
   keratan sulfate I biosynthesis, precursor 4 + PAPS -> H+ + keratan sulfate I biosynthesis, precursor 5 + PAP  (Golgi apparatus)
   Genes: CHST5 or CHST4 or CHST2 or CHST6
   MetaNetX MNXR104203

6. MAR07340
   keratan sulfate I biosynthesis, precursor 5 + UDP-galactose -> H+ + keratan sulfate I biosynthesis, precursor 6 + UDP  (Golgi apparatus)
   Genes: B4GALT1 or B4GALT2 or B4GALT5 or B4GALT3
   MetaNetX MNXR99819

7. MAR07341
   keratan sulfate I biosynthesis, precursor 6 + UDP-N-acetylglucosamine -> H+ + keratan sulfate I biosynthesis, precursor 7 + UDP  (Golgi apparatus)
   Genes: B3GNT7 or B3GNT2 or B4GAT1 or QTGAL or B3GNT4 or B3GNT8 or B3GNT3
   MetaNetX MNXR95520

8. MAR07342, EC 2.8.2.-
   keratan sulfate I biosynthesis, precursor 7 + PAPS -> H+ + keratan sulfate I biosynthesis, precursor 8 + PAP  (Golgi apparatus)
   Genes: CHST5 or CHST4 or CHST2 or CHST6
   MetaNetX MNXR104204

9. MAR07343
   keratan sulfate I biosynthesis, precursor 8 + UDP-galactose -> H+ + keratan sulfate I biosynthesis, precursor 9 + UDP  (Golgi apparatus)
   Genes: B4GALT1 or B4GALT2 or B4GALT5 or B4GALT3
   MetaNetX MNXR99820

10. MAR07344
   keratan sulfate I biosynthesis, precursor 9 + UDP-N-acetylglucosamine -> H+ + keratan sulfate I biosynthesis, precursor 10 + UDP  (Golgi apparatus)
   Genes: B3GNT7 or B3GNT2 or B4GAT1 or QTGAL or B3GNT4 or B3GNT8 or B3GNT3
   MetaNetX MNXR95521

11. MAR07345, EC 2.8.2.-
   keratan sulfate I biosynthesis, precursor 10 + PAPS -> H+ + keratan sulfate I biosynthesis, precursor 11 + PAP  (Golgi apparatus)
   Genes: CHST5 or CHST4 or CHST2 or CHST6
   MetaNetX MNXR104205

12. MAR07346
   keratan sulfate I biosynthesis, precursor 11 + UDP-galactose -> H+ + keratan sulfate I biosynthesis, precursor 12 + UDP  (Golgi apparatus)
   Genes: B4GALT1 or B4GALT2 or B4GALT5 or B4GALT3
   MetaNetX MNXR99821

13. MAR07347
   keratan sulfate I biosynthesis, precursor 12 + UDP-N-acetylglucosamine -> H+ + keratan sulfate I biosynthesis, precursor 13 + UDP  (Golgi apparatus)
   Genes: B3GNT7 or B3GNT2 or B4GAT1 or QTGAL or B3GNT4 or B3GNT8 or B3GNT3
   MetaNetX MNXR95522

14. MAR07348, EC 2.8.2.-
   keratan sulfate I biosynthesis, precursor 13 + PAPS -> H+ + keratan sulfate I biosynthesis, precursor 14 + PAP  (Golgi apparatus)
   Genes: CHST5 or CHST4 or CHST2 or CHST6
   MetaNetX MNXR104206

15. MAR07349
   keratan sulfate I biosynthesis, precursor 14 + UDP-galactose -> H+ + keratan sulfate I biosynthesis, precursor 15 + UDP  (Golgi apparatus)
   Genes: B4GALT1 or B4GALT2 or B4GALT5 or B4GALT3
   MetaNetX MNXR99802

16. MAR07350
   keratan sulfate I biosynthesis, precursor 15 + UDP-N-acetylglucosamine -> H+ + keratan sulfate I biosynthesis, precursor 16 + UDP  (Golgi apparatus)
   Genes: B3GNT7 or B3GNT2 or B4GAT1 or QTGAL or B3GNT4 or B3GNT8 or B3GNT3
   MetaNetX MNXR95523

17. MAR07351, EC 2.8.2.-
   keratan sulfate I biosynthesis, precursor 16 + PAPS -> H+ + keratan sulfate I biosynthesis, precursor 17 + PAP  (Golgi apparatus)
   Genes: CHST5 or CHST4 or CHST2 or CHST6
   MetaNetX MNXR104207

18. MAR07352
   keratan sulfate I biosynthesis, precursor 17 + UDP-galactose -> H+ + keratan sulfate I biosynthesis, precursor 18 + UDP  (Golgi apparatus)
   Genes: B4GALT1 or B4GALT2 or B4GALT5 or B4GALT3
   MetaNetX MNXR99803

19. MAR07353
   keratan sulfate I biosynthesis, precursor 18 + UDP-N-acetylglucosamine -> H+ + keratan sulfate I biosynthesis, precursor 19 + UDP  (Golgi apparatus)
   Genes: B3GNT7 or B3GNT2 or B4GAT1 or QTGAL or B3GNT4 or B3GNT8 or B3GNT3
   MetaNetX MNXR95506

20. MAR07354, EC 2.8.2.-
   keratan sulfate I biosynthesis, precursor 19 + PAPS -> H+ + keratan sulfate I biosynthesis, precursor 20 + PAP  (Golgi apparatus)
   Genes: CHST5 or CHST4 or CHST2 or CHST6
   MetaNetX MNXR104208

21. MAR07355
   keratan sulfate I biosynthesis, precursor 20 + UDP-galactose -> H+ + keratan sulfate I biosynthesis, precursor 21 + UDP  (Golgi apparatus)
   Genes: B4GALT1 or B4GALT2 or B4GALT5 or B4GALT3
   MetaNetX MNXR99804

22. MAR07356
   keratan sulfate I biosynthesis, precursor 21 + UDP-N-acetylglucosamine -> H+ + keratan sulfate I biosynthesis, precursor 22 + UDP  (Golgi apparatus)
   Genes: B3GNT7 or B3GNT2 or B4GAT1 or QTGAL or B3GNT4 or B3GNT8 or B3GNT3
   MetaNetX MNXR95507

23. MAR07357, EC 2.8.2.-
   keratan sulfate I biosynthesis, precursor 22 + PAPS -> H+ + keratan sulfate I biosynthesis, precursor 23 + PAP  (Golgi apparatus)
   Genes: CHST5 or CHST4 or CHST2 or CHST6
   MetaNetX MNXR104184

24. MAR07358
   keratan sulfate I biosynthesis, precursor 23 + UDP-galactose -> H+ + keratan sulfate I biosynthesis, precursor 24 + UDP  (Golgi apparatus)
   Genes: B4GALT1 or B4GALT2 or B4GALT5 or B4GALT3
   MetaNetX MNXR99805

25. MAR07359
   keratan sulfate I biosynthesis, precursor 24 + UDP-N-acetylglucosamine -> H+ + keratan sulfate I biosynthesis, precursor 25 + UDP  (Golgi apparatus)
   Genes: B3GNT7 or B3GNT2 or B4GAT1 or QTGAL or B3GNT4 or B3GNT8 or B3GNT3
   MetaNetX MNXR95508

26. MAR07360, EC 2.8.2.-
   keratan sulfate I biosynthesis, precursor 25 + PAPS -> H+ + keratan sulfate I biosynthesis, precursor 26 + PAP  (Golgi apparatus)
   Genes: CHST5 or CHST4 or CHST2 or CHST6
   MetaNetX MNXR104185

27. MAR07361
   keratan sulfate I biosynthesis, precursor 26 + UDP-galactose -> H+ + keratan sulfate I biosynthesis, precursor 27 + UDP  (Golgi apparatus)
   Genes: B4GALT1 or B4GALT2 or B4GALT5 or B4GALT3
   MetaNetX MNXR99806

28. MAR07362
   keratan sulfate I biosynthesis, precursor 27 + UDP-N-acetylglucosamine -> H+ + keratan sulfate I biosynthesis, precursor 28 + UDP  (Golgi apparatus)
   Genes: B3GNT7 or B3GNT2 or B4GAT1 or QTGAL or B3GNT4 or B3GNT8 or B3GNT3
   MetaNetX MNXR95509

29. MAR07363, EC 2.8.2.-
   keratan sulfate I biosynthesis, precursor 28 + PAPS -> H+ + keratan sulfate I biosynthesis, precursor 29 + PAP  (Golgi apparatus)
   Genes: CHST5 or CHST4 or CHST2 or CHST6
   MetaNetX MNXR104186

30. MAR07364
   keratan sulfate I biosynthesis, precursor 29 + UDP-galactose -> H+ + keratan sulfate I biosynthesis, precursor 30 + UDP  (Golgi apparatus)
   Genes: B4GALT1 or B4GALT2 or B4GALT5 or B4GALT3
   MetaNetX MNXR99807

31. MAR07365
   keratan sulfate I biosynthesis, precursor 30 + UDP-N-acetylglucosamine -> H+ + keratan sulfate I biosynthesis, precursor 31 + UDP  (Golgi apparatus)
   Genes: B3GNT7 or B3GNT2 or B4GAT1 or QTGAL or B3GNT4 or B3GNT8 or B3GNT3
   MetaNetX MNXR95510

32. MAR07366, EC 2.8.2.-
   keratan sulfate I biosynthesis, precursor 31 + PAPS -> H+ + keratan sulfate I biosynthesis, precursor 32 + PAP  (Golgi apparatus)
   Genes: CHST5 or CHST4 or CHST2 or CHST6
   MetaNetX MNXR104187

33. MAR07367
   keratan sulfate I biosynthesis, precursor 32 + UDP-galactose -> H+ + keratan sulfate I biosynthesis, precursor 33 + UDP  (Golgi apparatus)
   Genes: B4GALT1 or B4GALT2 or B4GALT5 or B4GALT3
   MetaNetX MNXR99808

34. MAR07368
   keratan sulfate I biosynthesis, precursor 33 + UDP-N-acetylglucosamine -> H+ + keratan sulfate I biosynthesis, precursor 34 + UDP  (Golgi apparatus)
   Genes: B3GNT7 or B3GNT2 or B4GAT1 or QTGAL or B3GNT4 or B3GNT8 or B3GNT3
   MetaNetX MNXR95511

35. MAR07369, EC 2.8.2.-
   keratan sulfate I biosynthesis, precursor 34 + PAPS -> H+ + keratan sulfate I biosynthesis, precursor 35 + PAP  (Golgi apparatus)
   Genes: CHST5 or CHST4 or CHST2 or CHST6
   MetaNetX MNXR104188

36. MAR07370
   keratan sulfate I biosynthesis, precursor 35 + UDP-galactose -> H+ + keratan sulfate I biosynthesis, precursor 36 + UDP  (Golgi apparatus)
   Genes: B4GALT1 or B4GALT2 or B4GALT5 or B4GALT3
   MetaNetX MNXR99809

37. MAR07371, EC 2.8.2.17, 2.8.2.21
   keratan sulfate I biosynthesis, precursor 36 + PAPS -> H+ + keratan sulfate I + PAP  (Golgi apparatus)
   Genes: CHST3 or CHST7 or CHST1
   MetaNetX MNXR104189

38. MAR07442, EC 2.4.99.4
   CMP-N-acetylneuraminate + core 2 -> CMP + H+ + keratan sulfate II biosynthesis, precursor 1  (Golgi apparatus)
   Genes: ST3GAL1 or ST3GAL4 or ST3GAL2
   MetaNetX MNXR104123

39. MAR07443
   keratan sulfate II biosynthesis, precursor 1 + UDP-galactose -> H+ + keratan sulfate II biosynthesis, precursor 2 + UDP  (Golgi apparatus)
   Genes: B4GALT1 or B4GALT2 or B4GALT5 or B4GALT3
   MetaNetX MNXR99814

40. MAR07444
   keratan sulfate II biosynthesis, precursor 2 + UDP-N-acetylglucosamine -> H+ + keratan sulfate II biosynthesis, precursor 3 + UDP  (Golgi apparatus)
   Genes: B3GNT7 or B3GNT2 or B4GAT1 or QTGAL or B3GNT4 or B3GNT8 or B3GNT3
   MetaNetX MNXR95515

41. MAR07445
   keratan sulfate II biosynthesis, precursor 3 + UDP-galactose -> H+ + keratan sulfate II biosynthesis, precursor 4 + UDP  (Golgi apparatus)
   Genes: B4GALT1 or B4GALT2 or B4GALT5 or B4GALT3
   MetaNetX MNXR99815

42. MAR07446
   keratan sulfate II biosynthesis, precursor 4 + UDP-N-acetylglucosamine -> H+ + keratan sulfate II biosynthesis, precursor 5 + UDP  (Golgi apparatus)
   Genes: B3GNT7 or B3GNT2 or B4GAT1 or QTGAL or B3GNT4 or B3GNT8 or B3GNT3
   MetaNetX MNXR95516

43. MAR07447, EC 2.8.2.-
   keratan sulfate II biosynthesis, precursor 5 + PAPS -> H+ + keratan sulfate II biosynthesis, precursor 6 + PAP  (Golgi apparatus)
   Genes: CHST5 or CHST4 or CHST2 or CHST6
   MetaNetX MNXR104194

44. MAR07448
   keratan sulfate II biosynthesis, precursor 6 + UDP-galactose -> H+ + keratan sulfate II biosynthesis, precursor 7 + UDP  (Golgi apparatus)
   Genes: B4GALT1 or B4GALT2 or B4GALT5 or B4GALT3
   MetaNetX MNXR99816

45. MAR07449
   keratan sulfate II biosynthesis, precursor 7 + UDP-N-acetylglucosamine -> H+ + keratan sulfate II biosynthesis, precursor 8 + UDP  (Golgi apparatus)
   Genes: B3GNT7 or B3GNT2 or B4GAT1 or QTGAL or B3GNT4 or B3GNT8 or B3GNT3
   MetaNetX MNXR95517

46. MAR07450, EC 2.8.2.-
   keratan sulfate II biosynthesis, precursor 8 + PAPS -> H+ + keratan sulfate II biosynthesis, precursor 9 + PAP  (Golgi apparatus)
   Genes: CHST5 or CHST4 or CHST2 or CHST6
   MetaNetX MNXR104201

47. MAR07451
   keratan sulfate II biosynthesis, precursor 9 + UDP-galactose -> H+ + keratan sulfate II biosynthesis, precursor 10 + UDP  (Golgi apparatus)
   Genes: B4GALT1 or B4GALT2 or B4GALT5 or B4GALT3
   MetaNetX MNXR99817

48. MAR07452, EC 2.8.2.17, 2.8.2.21
   keratan sulfate II biosynthesis, precursor 10 + PAPS -> H+ + keratan sulfate II (core 2-linked) + PAP  (Golgi apparatus)
   Genes: CHST3 or CHST7 or CHST1
   MetaNetX MNXR104202

49. MAR07471
   core 4 + 2 UDP-galactose -> 2 H+ + keratan sulfate II (core 4-linked), biosynthesis, precursor 1 + 2 UDP  (Golgi apparatus)
   Genes: B4GALT1 or B4GALT2 or B4GALT5 or B4GALT3
   MetaNetX MNXR99810

50. MAR07472, EC 2.4.99.4
   CMP-N-acetylneuraminate + keratan sulfate II (core 4-linked), biosynthesis, precursor 1 -> CMP + H+ + keratan sulfate II (core 4-linked), biosynthesis, precursor 2  (Golgi apparatus)
   Genes: ST3GAL1 or ST3GAL4 or ST3GAL2
   MetaNetX MNXR104125

51. MAR07473
   keratan sulfate II (core 4-linked), biosynthesis, precursor 2 + UDP-N-acetylglucosamine -> H+ + keratan sulfate II (core 4-linked), biosynthesis, precursor 3 + UDP  (Golgi apparatus)
   Genes: B3GNT7 or B3GNT2 or B4GAT1 or QTGAL or B3GNT4 or B3GNT8 or B3GNT3
   MetaNetX MNXR95512

52. MAR07474
   keratan sulfate II (core 4-linked), biosynthesis, precursor 3 + UDP-galactose -> H+ + keratan sulfate II (core 4-linked), biosynthesis, precursor 4 + UDP  (Golgi apparatus)
   Genes: B4GALT1 or B4GALT2 or B4GALT5 or B4GALT3
   MetaNetX MNXR99811

53. MAR07475
   keratan sulfate II (core 4-linked), biosynthesis, precursor 4 + UDP-N-acetylglucosamine -> H+ + keratan sulfate II (core 4-linked), biosynthesis, precursor 5 + UDP  (Golgi apparatus)
   Genes: B3GNT7 or B3GNT2 or B4GAT1 or QTGAL or B3GNT4 or B3GNT8 or B3GNT3
   MetaNetX MNXR95513

54. MAR07476, EC 2.8.2.-
   keratan sulfate II (core 4-linked), biosynthesis, precursor 5 + PAPS -> H+ + keratan sulfate II (core 4-linked), biosynthesis, precursor 6 + PAP  (Golgi apparatus)
   Genes: CHST5 or CHST4 or CHST2 or CHST6
   MetaNetX MNXR104190

55. MAR07477
   keratan sulfate II (core 4-linked), biosynthesis, precursor 6 + UDP-galactose -> H+ + keratan sulfate II (core 4-linked), biosynthesis, precursor 7 + UDP  (Golgi apparatus)
   Genes: B4GALT1 or B4GALT2 or B4GALT5 or B4GALT3
   MetaNetX MNXR99812

56. MAR07478
   keratan sulfate II (core 4-linked), biosynthesis, precursor 7 + UDP-N-acetylglucosamine -> H+ + keratan sulfate II (core 4-linked), biosynthesis, precursor 8 + UDP  (Golgi apparatus)
   Genes: B3GNT7 or B3GNT2 or B4GAT1 or QTGAL or B3GNT4 or B3GNT8 or B3GNT3
   MetaNetX MNXR95514

57. MAR07479, EC 2.8.2.-
   keratan sulfate II (core 4-linked), biosynthesis, precursor 8 + PAPS -> H+ + keratan sulfate II (core 4-linked), biosynthesis, precursor 9 + PAP  (Golgi apparatus)
   Genes: CHST5 or CHST4 or CHST2 or CHST6
   MetaNetX MNXR104191

58. MAR07480
   keratan sulfate II (core 4-linked), biosynthesis, precursor 9 + UDP-galactose -> H+ + keratan sulfate II (core 4-linked), biosynthesis, precursor 10 + UDP  (Golgi apparatus)
   Genes: B4GALT1 or B4GALT2 or B4GALT5 or B4GALT3
   MetaNetX MNXR99813

59. MAR07481, EC 2.8.2.17, 2.8.2.21
   keratan sulfate II (core 4-linked), biosynthesis, precursor 10 + PAPS -> H+ + keratan sulfate II (core 4-linked) + PAP  (Golgi apparatus)
   Genes: CHST3 or CHST7 or CHST1
   MetaNetX MNXR104192

Subsystem: Keratan sulfate biosynthesis